One subsystem of SRR9205944.asm1 (Gibbons-Lab/2021_microbiome_course_data), a genome-scale metabolic model of an organism or community that the file does not name: 223 reactions and 83 genes (part 2 of 2).
The model file names no subsystems; reactions are grouped by the subsystem or pathway that their identifiers have in BiGG, VMH, KEGG or MetaCyc, so a group may be only a fragment of its pathway.

- ATP [cytosol] + H2O [cytosol] + 1,2-ditetradec-7-enoyl-sn-glycerol 3-phosphate [cytosol] -> ADP [cytosol] + H+ [cytosol] + 1,2-ditetradec-7-enoyl-sn-glycerol 3-phosphate [periplasm] + Phosphate [cytosol]. Phosphatidate transport via ABC system (n-C14:1, periplasm), encoded by k141_118_28.
- ATP [cytosol] + H2O [cytosol] + 1,2-dihexadecanoyl-sn-glycerol 3-phosphate [cytosol] -> ADP [cytosol] + H+ [cytosol] + 1,2-dihexadecanoyl-sn-glycerol 3-phosphate [periplasm] + Phosphate [cytosol]. Phosphatidate transport via ABC system (n-C16:0, periplasm), encoded by k141_118_28.
- ATP [cytosol] + H2O [cytosol] + 1,2-dihexadec-9-enoyl-sn-glycerol 3-phosphate [cytosol] -> ADP [cytosol] + H+ [cytosol] + 1,2-dihexadec-9-enoyl-sn-glycerol 3-phosphate [periplasm] + Phosphate [cytosol]. Phosphatidate transport via ABC system (n-C16:1, periplasm), encoded by k141_118_28.
- ATP [cytosol] + H2O [cytosol] + 1,2-dioctadecanoyl-sn-glycerol 3-phosphate [cytosol] -> ADP [cytosol] + H+ [cytosol] + 1,2-dioctadecanoyl-sn-glycerol 3-phosphate [periplasm] + Phosphate [cytosol]. Phosphatidate transport via ABC system (n-C18:0, periplasm), encoded by k141_118_28.
- ATP [cytosol] + H2O [cytosol] + 1,2-dioctadec-11-enoyl-sn-glycerol 3-phosphate [cytosol] -> ADP [cytosol] + H+ [cytosol] + 1,2-dioctadec-11-enoyl-sn-glycerol 3-phosphate [periplasm] + Phosphate [cytosol]. Phosphatidate transport via ABC system (n-C18:1, periplasm), encoded by k141_118_28.
- ATP [cytosol] + H2O [cytosol] + Phosphatidylethanolamine (didodecanoyl, n-C12:0) [cytosol] -> ADP [cytosol] + H+ [cytosol] + Phosphatidylethanolamine (didodecanoyl, n-C12:0) [periplasm] + Phosphate [cytosol]. Phosphatidylethanolamine transport via ABC system (n-C12:0, periplasm), encoded by k141_118_28.
- ATP [cytosol] + H2O [cytosol] + Phosphatidylethanolamine (ditetradecanoyl, n-C14:0) [cytosol] -> ADP [cytosol] + H+ [cytosol] + Phosphatidylethanolamine (ditetradecanoyl, n-C14:0) [periplasm] + Phosphate [cytosol]. Phosphatidylethanolamine transport via ABC system (n-C14:0, periplasm), encoded by k141_118_28.
- ATP [cytosol] + H2O [cytosol] + Phosphatidylethanolamine (ditetradec-7-enoyl, n-C14:1) [cytosol] -> ADP [cytosol] + H+ [cytosol] + Phosphatidylethanolamine (ditetradec-7-enoyl, n-C14:1) [periplasm] + Phosphate [cytosol]. Phosphatidylethanolamine transport via ABC system (n-C14:1, periplasm), encoded by k141_118_28.
- ATP [cytosol] + H2O [cytosol] + Phosphatidylethanolamine (dihexadecanoyl, n-C16:0) [cytosol] -> ADP [cytosol] + H+ [cytosol] + Phosphatidylethanolamine (dihexadecanoyl, n-C16:0) [periplasm] + Phosphate [cytosol]. Phosphatidylethanolamine transport via ABC system (n-C16:0, periplasm), encoded by k141_118_28.
- ATP [cytosol] + H2O [cytosol] + Phosphatidylethanolamine (dihexadec-9enoyl, n-C16:1) [cytosol] -> ADP [cytosol] + H+ [cytosol] + Phosphatidylethanolamine (dihexadec-9enoyl, n-C16:1) [periplasm] + Phosphate [cytosol]. Phosphatidylethanolamine transport via ABC system (n-C16:1, periplasm), encoded by k141_118_28.
- ATP [cytosol] + H2O [cytosol] + Phosphatidylethanolamine (dioctadecanoyl, n-C18:0) [cytosol] -> ADP [cytosol] + H+ [cytosol] + Phosphatidylethanolamine (dioctadecanoyl, n-C18:0) [periplasm] + Phosphate [cytosol]. Phosphatidylethanolamine transport via ABC system (n-C18:0, periplasm), encoded by k141_118_28.
- ATP [cytosol] + H2O [cytosol] + Phosphatidylethanolamine (dioctadec-11-enoyl, n-C18:1) [cytosol] -> ADP [cytosol] + H+ [cytosol] + Phosphatidylethanolamine (dioctadec-11-enoyl, n-C18:1) [periplasm] + Phosphate [cytosol]. Phosphatidylethanolamine transport via ABC system (n-C18:1, periplasm), encoded by k141_118_28.
- ATP [cytosol] + H2O [cytosol] + Phosphatidylglycerol (didodecanoyl, n-C12:0) [cytosol] -> ADP [cytosol] + H+ [cytosol] + Phosphatidylglycerol (didodecanoyl, n-C12:0) [periplasm] + Phosphate [cytosol]. Phosphatidylglycerol transport via ABC system (n-C12:0, periplasm), encoded by k141_118_28.
- ATP [cytosol] + H2O [cytosol] + Phosphatidylglycerol (ditetradecanoyl, n-C14:0) [cytosol] -> ADP [cytosol] + H+ [cytosol] + Phosphatidylglycerol (ditetradecanoyl, n-C14:0) [periplasm] + Phosphate [cytosol]. Phosphatidylglycerol transport via ABC system (n-C14:0, periplasm), encoded by k141_118_28.
- ATP [cytosol] + H2O [cytosol] + Phosphatidylglycerol (ditetradec-7-enoyl, n-C14:1) [cytosol] -> ADP [cytosol] + H+ [cytosol] + Phosphatidylglycerol (ditetradec-7-enoyl, n-C14:1) [periplasm] + Phosphate [cytosol]. Phosphatidylglycerol transport via ABC system (n-C14:1, periplasm), encoded by k141_118_28.
- ATP [cytosol] + H2O [cytosol] + Phosphatidylglycerol (dihexadecanoyl, n-C16:0) [cytosol] -> ADP [cytosol] + H+ [cytosol] + Phosphatidylglycerol (dihexadecanoyl, n-C16:0) [periplasm] + Phosphate [cytosol]. Phosphatidylglycerol transport via ABC system (n-C16:0, periplasm), encoded by k141_118_28.
- ATP [cytosol] + H2O [cytosol] + Phosphatidylglycerol (dihexadec-9-enoyl, n-C16:1) [cytosol] -> ADP [cytosol] + H+ [cytosol] + Phosphatidylglycerol (dihexadec-9-enoyl, n-C16:1) [periplasm] + Phosphate [cytosol]. Phosphatidylglycerol transport via ABC system (n-C16:1, periplasm), encoded by k141_118_28.
- ATP [cytosol] + H2O [cytosol] + Phosphatidylglycerol (dioctadecanoyl, n-C18:0) [cytosol] -> ADP [cytosol] + H+ [cytosol] + Phosphatidylglycerol (dioctadecanoyl, n-C18:0) [periplasm] + Phosphate [cytosol]. Phosphatidylglycerol transport via ABC system (n-C18:0, periplasm), encoded by k141_118_28.
- ATP [cytosol] + H2O [cytosol] + Phosphatidylglycerol (dioctadec-11-enoyl, n-C18:1) [cytosol] -> ADP [cytosol] + H+ [cytosol] + Phosphatidylglycerol (dioctadec-11-enoyl, n-C18:1) [periplasm] + Phosphate [cytosol]. Phosphatidylglycerol transport via ABC system (n-C18:1, periplasm), encoded by k141_118_28.
- ATP [cytosol] + H2O [cytosol] + Phosphatidylglycerophosphate (didodecanoyl, n-C12:0) [cytosol] -> ADP [cytosol] + H+ [cytosol] + Phosphatidylglycerophosphate (didodecanoyl, n-C12:0) [periplasm] + Phosphate [cytosol]. Phosphatidylglycerophosphate transport via ABC system (n-C12:0, periplasm), encoded by k141_118_28.
- ATP [cytosol] + H2O [cytosol] + Phosphatidylglycerophosphate (ditetradecanoyl, n-C14:0) [cytosol] -> ADP [cytosol] + H+ [cytosol] + Phosphatidylglycerophosphate (ditetradecanoyl, n-C14:0) [periplasm] + Phosphate [cytosol]. Phosphatidylglycerophosphate transport via ABC system (n-C14:0, periplasm), encoded by k141_118_28.
- ATP [cytosol] + H2O [cytosol] + Phosphatidylglycerophosphate (ditetradec-7-enoyl, n-C14:1) [cytosol] -> ADP [cytosol] + H+ [cytosol] + Phosphatidylglycerophosphate (ditetradec-7-enoyl, n-C14:1) [periplasm] + Phosphate [cytosol]. Phosphatidylglycerophosphate transport via ABC system (n-C14:1, periplasm), encoded by k141_118_28.
- ATP [cytosol] + H2O [cytosol] + Phosphatidylglycerophosphate (dihexadecanoyl, n-C16:0) [cytosol] -> ADP [cytosol] + H+ [cytosol] + Phosphatidylglycerophosphate (dihexadecanoyl, n-C16:0) [periplasm] + Phosphate [cytosol]. Phosphatidylglycerophosphate transport via ABC system (n-C16:0, periplasm), encoded by k141_118_28.
- ATP [cytosol] + H2O [cytosol] + Phosphatidylglycerophosphate (dihexadec-9-enoyl, n-C16:1) [cytosol] -> ADP [cytosol] + H+ [cytosol] + Phosphatidylglycerophosphate (dihexadec-9-enoyl, n-C16:1) [periplasm] + Phosphate [cytosol]. Phosphatidylglycerophosphate transport via ABC system (n-C16:1, periplasm), encoded by k141_118_28.
- ATP [cytosol] + H2O [cytosol] + Phosphatidylglycerophosphate (dioctadecanoyl, n-C18:0) [cytosol] -> ADP [cytosol] + H+ [cytosol] + Phosphatidylglycerophosphate (dioctadecanoyl, n-C18:0) [periplasm] + Phosphate [cytosol]. Phosphatidylglycerophosphate transport via ABC system (n-C18:0, periplasm), encoded by k141_118_28.
- ATP [cytosol] + H2O [cytosol] + Phosphatidylglycerophosphate (dioctadec-11-enoyl, n-C18:1) [cytosol] -> ADP [cytosol] + H+ [cytosol] + Phosphatidylglycerophosphate (dioctadec-11-enoyl, n-C18:1) [periplasm] + Phosphate [cytosol]. Phosphatidylglycerophosphate transport via ABC system (n-C18:1, periplasm), encoded by k141_118_28.
- 3 Sodium [periplasm] + Phosphate [periplasm] -> 3 Sodium [cytosol] + Phosphate [cytosol]. Phosphate transport in via three Na+ symporter (periplasm), encoded by k141_23_13.
- H2O [cytosol] + Diphosphate [cytosol] -> H+ [periplasm] + 2 Phosphate [cytosol]. Inorganic diphosphatase (one proton translocation) (periplasm) (EC 3.6.1.1), encoded by k141_118_2.
- ATP [cytosol] + H2O [cytosol] + L-Prolinylglycine [periplasm] -> ADP [cytosol] + H+ [cytosol] + Phosphate [cytosol] + L-Prolinylglycine [cytosol]. L-Prolinylglycine (Pro-Gly) transport via ABC system (periplasm), encoded by k141_36_138.
- ATP [cytosol] + H2O [cytosol] + L-Proline [periplasm] -> ADP [cytosol] + H+ [cytosol] + Phosphate [cytosol] + L-Proline [cytosol]. L-proline transport via ABC system (periplasm), encoded by k141_20_7 or k141_27_8 or k141_41_34 or (k141_20_6 and k141_20_7) or (k141_20_5 and k141_20_6 and k141_20_7).
- ATP [cytosol] + H2O [cytosol] + Putrescine [periplasm] -> ADP [cytosol] + H+ [cytosol] + Phosphate [cytosol] + Putrescine [cytosol]. Putrescine transport via ABC system (periplasm) (EC 3.6.3.31), encoded by k141_10_6 or (k141_10_4 and k141_10_6) or (k141_10_4 and k141_117_31) or (k141_10_5 and k141_10_6) or (k141_10_4 and k141_10_5 and k141_10_6) or (k141_10_4 and k141_10_5 and k141_117_31) or (k141_10_4 and k141_10_5 and k141_90_15).
- P-methyltoluene [periplasm] -> P-methyltoluene [cytosol]. P methyltoluene passive diffusion, no gene assigned.
- 3 Hydroxy 10 phenyldecanoic acid [periplasm] <-> 3 Hydroxy 10 phenyldecanoic acid [cytosol]. R 3 Hydroxyphenyl acid transport diffusion C100   periplasm, no gene assigned.
- 3 Hydroxy 5 phenylpentanoic acic [periplasm] <-> 3 Hydroxy 5 phenylpentanoic acic [cytosol]. R 3 Hydroxyphenyl acid transport diffusion C50   periplasm, no gene assigned.
- 3 Hydroxy 6 phenylhexanoic acid [periplasm] <-> 3 Hydroxy 6 phenylhexanoic acid [cytosol]. R 3 Hydroxyphenyl acid transport diffusion C60   periplasm, no gene assigned.
- 3 Hydroxy 7 phenylheptanoic acid [periplasm] <-> 3 Hydroxy 7 phenylheptanoic acid [cytosol]. R 3 Hydroxyphenyl acid transport diffusion C70   periplasm, no gene assigned.
- 3 Hydroxy 8 phenyloctanoic acid [periplasm] <-> 3 Hydroxy 8 phenyloctanoic acid [cytosol]. R 3 Hydroxyphenyl acid transport diffusion C80   periplasm, no gene assigned.
- 3 Hydroxy 9 phenylnonanoic acid [periplasm] <-> 3 Hydroxy 9 phenylnonanoic acid [cytosol]. R 3 Hydroxyphenyl acid transport diffusion C90   periplasm, no gene assigned.
- ATP [cytosol] + H2O [cytosol] + D-Ribose [periplasm] -> ADP [cytosol] + H+ [cytosol] + Phosphate [cytosol] + D-Ribose [cytosol]. D-ribose transport via ABC system (periplasm) (EC 3.6.3.17), encoded by k141_118_7 or k141_131_200 or k141_59_26.
- H+ [periplasm] + L-Rhamnose [periplasm] -> H+ [cytosol] + L-Rhamnose [cytosol]. L-rhamnose transport via proton symport (periplasm), encoded by k141_9_194.
- ATP [cytosol] + H2O [cytosol] + Salmochelin-S4 [cytosol] -> ADP [cytosol] + H+ [cytosol] + Phosphate [cytosol] + Salmochelin-S4 [periplasm]. Salmochelin S4 transport via ABC system periplasm, encoded by k141_118_28.
- ATP [cytosol] + H2O [cytosol] + Sulfite [periplasm] -> ADP [cytosol] + H+ [cytosol] + Phosphate [cytosol] + Sulfite [cytosol]. Sulfite transport via ABC system (periplasm), encoded by k141_41_323.
- Sodium [periplasm] + Sulfate [periplasm] -> Sodium [cytosol] + Sulfate [cytosol]. Sulfate transport via sodium symport, encoded by k141_59_3.
- Phosphoenolpyruvate [cytosol] + Sucrose [periplasm] -> Pyruvate [cytosol] + Sucrose 6-phosphate [cytosol]. Sucrose transport via PEP:Pyr  (periplasm), encoded by k141_105_42.
- 3 H+ [periplasm] + D-tartrate [periplasm] -> 3 H+ [cytosol] + D-tartrate [cytosol]. D-tartrate transport via proton symport (3 H) (periplasm), encoded by k141_55_7.
- H+ [periplasm] + Thymidine [periplasm] -> H+ [cytosol] + Thymidine [cytosol]. Thymidine transport in via proton symport (periplasm), encoded by k141_96_56.
- ATP [cytosol] + H2O [cytosol] + L-Threonine [periplasm] -> ADP [cytosol] + H+ [cytosol] + Phosphate [cytosol] + L-Threonine [cytosol]. L-threonine transport via ABC system (periplasm), encoded by k141_41_325 or (k141_41_325 and k141_59_26).
- 2 4 6 Trinitrotoluene [periplasm] -> 2 4 6 Trinitrotoluene [cytosol]. Trinitrotoluene transport via diffusion  periplasm to cytosol  irreversible, no gene assigned.
- Toluene [periplasm] -> Toluene [cytosol]. Toluene transport via diffusion, no gene assigned.
- Phosphoenolpyruvate [cytosol] + Trehalose [periplasm] -> Pyruvate [cytosol] + Alpha,alpha'-Trehalose 6-phosphate [cytosol]. Trehalose transport via PEP:Pyr PTS (periplasm) (EC 2.7.1.69), encoded by k141_105_42.
- H+ [periplasm] + Tetracycline [periplasm] -> H+ [cytosol] + Tetracycline [cytosol]. Tetracycline transport, no gene assigned.
- H+ [periplasm] + Urate [periplasm] -> H+ [cytosol] + Urate [cytosol]. Uric acid transporter, encoded by k141_9_132.
- H+ [periplasm] + Uracil [periplasm] -> H+ [cytosol] + Uracil [cytosol]. Uracil transport in via proton symport (periplasm), encoded by k141_112_122 or k141_9_132.
- Urea [periplasm] <-> Urea [cytosol]. Urea transport via facilitate diffusion (periplasm), encoded by k141_113_165.
- H+ [periplasm] + Uridine [periplasm] -> H+ [cytosol] + Uridine [cytosol]. Uridine transport in via proton symport (periplasm), encoded by k141_96_56.
- ATP [cytosol] + H2O [cytosol] + L-Valine [periplasm] -> ADP [cytosol] + H+ [cytosol] + Phosphate [cytosol] + L-Valine [cytosol]. L-valine transport via ABC system (periplasm), encoded by k141_27_8 or k141_41_325 or (k141_41_325 and k141_41_34) or (k141_41_325 and k141_59_26).
- H+ [periplasm] + Xanthine [periplasm] -> H+ [cytosol] + Xanthine [cytosol]. Xanthine transport in via proton symport (periplasm), encoded by k141_112_122 or k141_9_132.
- H+ [periplasm] + Xanthosine [periplasm] -> H+ [cytosol] + Xanthosine [cytosol]. Xanthosine transport via proton symport (periplasm), encoded by k141_96_56.
- H+ [periplasm] + D-Xylose [periplasm] -> H+ [cytosol] + D-Xylose [cytosol]. D-xylose transport in via proton symport (periplasm), encoded by k141_36_283 or k141_9_42.
- 4-Hydroxybenzoate [cytosol] + H+ [periplasm] -> 4-Hydroxybenzoate [periplasm] + H+ [cytosol]. 4-hydroxybenzoate transport out via antiporter, encoded by k141_69_5.
- 4-Hydroxybenzoate [periplasm] + H+ [periplasm] -> 4-Hydroxybenzoate [cytosol] + H+ [cytosol]. UHBZ1t LPAREN pp RPAREN, no gene assigned.
- ATP [cytosol] + H2O [cytosol] + (2R,4S)-2-methyl-2,3,3,4-tetrahydroxytetrahydrofuran [periplasm] -> ADP [cytosol] + H+ [cytosol] + (2R,4S)-2-methyl-2,3,3,4-tetrahydroxytetrahydrofuran [cytosol] + Phosphate [cytosol]. Autoinducer-2 ABC transporter, encoded by k141_59_26.
- (2R,4S)-2-methyl-2,3,3,4-tetrahydroxytetrahydrofuran [cytosol] -> (2R,4S)-2-methyl-2,3,3,4-tetrahydroxytetrahydrofuran [periplasm]. Quorum signal AI-2 exporter, no gene assigned.
- L-Arabinose [periplasm] + ATP [cytosol] + H2O [cytosol] -> ADP [cytosol] + L-Arabinose [cytosol] + H+ [cytosol] + Phosphate [cytosol]. L-arabinose transport via ABC system (periplasm) (EC 3.6.3.17), encoded by k141_131_200 or k141_3_38.
- L-Arabinose [cytosol] + H+ [periplasm] -> L-Arabinose [periplasm] + H+ [cytosol]. L-arabinose transport via proton antiport (periplasm), encoded by k141_74_28.
- L-Arabinose [periplasm] + H+ [periplasm] -> L-Arabinose [cytosol] + H+ [cytosol]. L-arabinose transport via proton symport (periplasm), encoded by k141_68_94.
- Arsenate [periplasm] + H+ [periplasm] -> Arsenate [cytosol] + H+ [cytosol]. Arsenate reversible transport via symport (periplasm), encoded by k141_121_34.
- Arsenate [cytosol] + Sodium [periplasm] -> Arsenate [periplasm] + Sodium [cytosol]. Arsenate transporter via sodium antiport (periplasm), encoded by k141_36_274.
- Cadmium [cytosol] + H+ [periplasm] + Potassium [periplasm] -> Cadmium [periplasm] + H+ [cytosol] + Potassium [cytosol]. Cadmium (Cd+2) transport out via proton antiport (periplasm), encoded by k141_41_197 or (k141_112_128 and k141_131_204).
- Potassium [cytosol] + Ammonium [periplasm] -> Potassium [periplasm] + Ammonium [cytosol]. Ammonium transport out via K+ antiport (periplasm), encoded by k141_59_8.
- Co2+ [cytosol] + H+ [periplasm] + Potassium [periplasm] -> Co2+ [periplasm] + H+ [cytosol] + Potassium [cytosol]. Cobalt transport out via proton antiporter (periplasm), encoded by k141_41_197 or (k141_112_128 and k141_131_204).
- Fe2+ [cytosol] + H+ [periplasm] + Potassium [periplasm] -> Fe2+ [periplasm] + H+ [cytosol] + Potassium [cytosol]. Iron(II) transport out via antiport (periplasm), encoded by k141_41_197 or (k141_112_128 and k141_131_204).
- Fe2+ [periplasm] + GTP [cytosol] + H2O [cytosol] -> Fe2+ [cytosol] + GDP [cytosol] + H+ [cytosol] + Phosphate [cytosol]. Iron (II) transport via ABC system (GTP) (periplasm), encoded by k141_129_10.
- ATP [cytosol] + H2O [cytosol] + Potassium [periplasm] -> ADP [cytosol] + H+ [periplasm] + Potassium [cytosol] + Phosphate [cytosol]. H+/K+ gastric/non-gastric P-ATPase and ABC ATPase (periplasm) (EC 3.6.3.10, 3.6.3.12), encoded by k141_53_1 and k141_53_2 and k141_53_3.
- H+ [periplasm] + Potassium [periplasm] + Nickel [cytosol] -> H+ [cytosol] + Potassium [cytosol] + Nickel [periplasm]. Nickel transport out via antiport (periplasm), encoded by k141_41_197 or (k141_112_128 and k141_131_204).
- H+ [periplasm] + Potassium [periplasm] + Zinc [cytosol] -> H+ [cytosol] + Potassium [cytosol] + Zinc [periplasm]. Zinc transport out via antiport (periplasm), encoded by k141_41_197 or (k141_112_128 and k141_131_204).
- ATP [cytosol] + D-Carnitine [periplasm] + H2O [cytosol] -> ADP [cytosol] + D-Carnitine [cytosol] + H+ [cytosol] + Phosphate [cytosol]. D-carnitine transport via ABC system (periplasm), encoded by (k141_20_6 and k141_20_7) or (k141_20_5 and k141_20_6 and k141_20_7).
- D-Carnitine [cytosol] + L-Carnitine [periplasm] -> D-Carnitine [periplasm] + L-Carnitine [cytosol]. L-carnitine/D-carnitine antiporter (periplasm), no gene assigned.
- ATP [cytosol] + Chromate [periplasm] + H2O [cytosol] -> ADP [cytosol] + Chromate [cytosol] + H+ [cytosol] + Phosphate [cytosol]. Chromate transport via ABC system (periplasm), encoded by k141_41_323.
- Chromate [cytosol] + H+ [periplasm] -> Chromate [periplasm] + H+ [cytosol]. Chromate transport out via proton antiport (cytoplasm to periplasm), encoded by k141_107_10.
- ATP [cytosol] + L-Cysteine [cytosol] + H2O [cytosol] -> ADP [cytosol] + L-Cysteine [periplasm] + H+ [cytosol] + Phosphate [cytosol]. L-cysteine export via ABC system (cytoplasm to periplasm) (EC 3.6.3.21), encoded by k141_118_28 or k141_96_14 or (k141_10_21 and k141_17_23) or (k141_118_28 and k141_17_23) or (k141_17_23 and k141_96_14).
- ATP [cytosol] + L-Cysteine [periplasm] + H2O [cytosol] -> ADP [cytosol] + L-Cysteine [cytosol] + H+ [cytosol] + Phosphate [cytosol]. L-cysteine uptake via ABC system (periplasm) (EC 3.6.3.21), encoded by k141_118_7.
- D Arabinose [periplasm] + ATP [cytosol] + H2O [cytosol] -> ADP [cytosol] + D Arabinose [cytosol] + H+ [cytosol] + Phosphate [cytosol]. D-arabinose transport via ABC system (periplasm), encoded by k141_3_38.
- D Arabinose [cytosol] + H+ [periplasm] -> D Arabinose [periplasm] + H+ [cytosol]. D-arabinose transport via proton antiport (periplasm), encoded by k141_74_28.
- D Arabinose [periplasm] + H+ [periplasm] -> D Arabinose [cytosol] + H+ [cytosol]. D-arabinose transport via proton symport (periplasm), encoded by k141_68_94.
- ATP [cytosol] + Glycine betaine [periplasm] + H2O [cytosol] -> ADP [cytosol] + Glycine betaine [cytosol] + H+ [cytosol] + Phosphate [cytosol]. Glycine betaine transport via ABC system (periplasm), encoded by k141_20_7 or (k141_20_6 and k141_20_7) or (k141_20_5 and k141_20_6 and k141_20_7).
- Glycine betaine [cytosol] + H+ [periplasm] -> Glycine betaine [periplasm] + H+ [cytosol]. Glycine betaine transport via proton antiport (periplasm), no gene assigned.
- Glycine [periplasm] + Sodium [periplasm] -> Glycine [cytosol] + Sodium [cytosol]. Glycine transport in via sodium symport (periplasm), encoded by k141_9_135.
- Glycine [cytosol] <-> Glycine [periplasm]. Glycine transport via facillitated diffusion, encoded by k141_113_165.
- ATP [cytosol] + Reduced glutathione [cytosol] + H2O [cytosol] -> ADP [cytosol] + Reduced glutathione [periplasm] + H+ [cytosol] + Phosphate [cytosol]. Glutathione export via ABC system (cytoplasm to periplasm), encoded by k141_118_28 or k141_96_14 or (k141_10_21 and k141_17_23) or (k141_118_28 and k141_17_23) or (k141_17_23 and k141_96_14).
- ATP [cytosol] + Reduced glutathione [periplasm] + H2O [cytosol] -> ADP [cytosol] + Reduced glutathione [cytosol] + H+ [cytosol] + Phosphate [cytosol]. Reduced glutathione via ABC system (periplasm), encoded by k141_92_2.
- ATP [cytosol] + H2O [cytosol] + L-Lysine [periplasm] -> ADP [cytosol] + H+ [cytosol] + L-Lysine [cytosol] + Phosphate [cytosol]. L-lysine transport via ABC system (periplasm) (EC 3.6.3.21), encoded by k141_118_7 or k141_41_323.
- H+ [periplasm] + L-Lysine [cytosol] -> H+ [cytosol] + L-Lysine [periplasm]. L-lysine transport out via proton antiport (cytoplasm to periplasm), encoded by k141_112_86.
- H+ [periplasm] + Melibiose [periplasm] -> H+ [cytosol] + Melibiose [cytosol]. Melibiose transport in via symport (periplasm), no gene assigned.
- H+ [periplasm] + Melibiose [cytosol] -> H+ [cytosol] + Melibiose [periplasm]. Melibiose transport in via antiport (periplasm), encoded by k141_74_28.
- Manganese [cytosol] -> Manganese [periplasm]. Manganese transport in via permease (no H+), encoded by k141_95_177.
- H+ [periplasm] + Manganese [periplasm] -> H+ [cytosol] + Manganese [cytosol]. Manganese (Mn+2) transport in via proton symport (periplasm), encoded by k141_105_59 or k141_22_14.
- ATP [cytosol] + H2O [cytosol] + Protoheme [periplasm] -> ADP [cytosol] + H+ [cytosol] + Protoheme [cytosol] + Phosphate [cytosol]. Protoheme transport via ABC system  periplasm to cytosol, encoded by k141_131_263 and k141_41_87.
- ATP [cytosol] + H2O [cytosol] + Protoheme [cytosol] -> ADP [cytosol] + H+ [cytosol] + Protoheme [periplasm] + Phosphate [cytosol]. Protoheme transport via ABC system (periplasm) (EC 3.6.3.41), encoded by k141_92_2.
- ATP [cytosol] + H2O [cytosol] + Spermidine [periplasm] -> ADP [cytosol] + H+ [cytosol] + Phosphate [cytosol] + Spermidine [cytosol]. Spermidine transport via ABC system (periplasm) (EC 3.6.3.31), encoded by k141_10_6 or (k141_10_4 and k141_10_6) or (k141_10_5 and k141_10_6) or (k141_10_4 and k141_10_5 and k141_10_6).
- H+ [periplasm] + Spermidine [cytosol] -> H+ [cytosol] + Spermidine [periplasm]. Spermidine transport out via proton antiport (periplasm), no gene assigned.

Subsystem: Transport, Inner Membrane